Cardiolipin Biosynthesis CL(18:4(6Z,9Z,12Z,15Z)/18:0/18:4(6Z,9Z,12Z,15Z)/16:1(9Z)) (SMP0660104)

Organism: Rattus norvegicus
Category: Metabolite Pathway / Metabolic
Propagated by homology from SMP021952

Description
Cardiolipin (CL) is an important component of the inner mitochondrial membrane where it constitutes about 20% of the total lipid composition. It is essential for the optimal function of numerous enzymes that are involved in mitochondrial energy metabolism (Wikipedia). Cardiolipin biosynthesis occurs mainly in the mitochondria, but there also exists an alternative synthesis route for CDP-diacylglycerol that takes place in the endoplasmic reticulum. This second route may supplement this pathway. All membrane-localized enzymes are coloured dark green in the image. First, dihydroxyacetone phosphate (or glycerone phosphate) from glycolysis is used by the cytosolic enzyme glycerol-3-phosphate dehydrogenase [NAD(+)] to synthesize sn-glycerol 3-phosphate. Second, the mitochondrial outer membrane enzyme glycerol-3-phosphate acyltransferase esterifies an acyl-group to the sn-1 position of sn-glycerol 3-phosphate to form 1-acyl-sn-glycerol 3-phosphate (lysophosphatidic acid or LPA). Third, the enzyme 1-acyl-sn-glycerol-3-phosphate acyltransferase converts LPA into phosphatidic acid (PA or 1,2-diacyl-sn-glycerol 3-phosphate) by esterifying an acyl-group to the sn-2 position of the glycerol backbone. PA is then transferred to the inner mitochondrial membrane to continue cardiolipin synthesis. Fourth, magnesium-dependent phosphatidate cytidylyltransferase catalyzes the conversion of PA into CDP-diacylglycerol. Fifth, CDP-diacylglycerol--glycerol-3-phosphate 3-phosphatidyltransferase synthesizes phosphatidylglycerophosphate (PGP). Sixth, phosphatidylglycerophosphatase and protein-tyrosine phosphatase dephosphorylates PGP to form phosphatidylglycerol (PG). Last, cardiolipin synthase catalyzes the synthesis of cardiolipin by transferring a phosphatidyl group from a second CDP-diacylglycerol to PG. It requires a divalent metal cation cofactor.

References
PMID 15057822, PMID 22673903, PMID 15489334, PMID 15632090